# Nucleotide metabolism - Paenibacillus polymyxa CR1
KEGG pathway ppol01232
Organism: Paenibacillus polymyxa CR1 (Prokaryotes > Bacteria > Bacilli > Paenibacillus)
Derived from the reference map by orthology, which does not show that the pathway is active here.
Class: Pathway map

## Deoxyribonucleotide biosynthesis, ADP/GDP/CDP/UDP => dATP/dGTP/dCTP/dUTP (module M00053, complete in this genome)
1. ADP => dADP. dADP + Thioredoxin disulfide + H2O <=> Thioredoxin + ADP (R02017, EC 1.17.4.1). Catalysed by ribonucleoside-diphosphate reductase alpha chain: X809_02175, X809_09585; ribonucleoside-diphosphate reductase beta chain: X809_02170, X809_09580.
2. dADP <=> dATP. ATP + dADP <=> ADP + dATP (R01137, EC 2.7.4.6). Catalysed by nucleoside-diphosphate kinase: X809_31005.
3. New starting compound: GDP => dGDP. dGDP + Thioredoxin disulfide + H2O <=> GDP + Thioredoxin (R02019, EC 1.17.4.1). Catalysed by ribonucleoside-diphosphate reductase alpha chain: X809_02175, X809_09585; ribonucleoside-diphosphate reductase beta chain: X809_02170, X809_09580.
4. dGDP <=> dGTP. ATP + dGDP <=> ADP + dGTP (R01857, EC 2.7.4.6). Catalysed by nucleoside-diphosphate kinase: X809_31005.
5. New starting compound: CDP => dCDP. dCDP + Thioredoxin disulfide + H2O <=> Thioredoxin + CDP (R02024, EC 1.17.4.1). Catalysed by ribonucleoside-diphosphate reductase alpha chain: X809_02175, X809_09585; ribonucleoside-diphosphate reductase beta chain: X809_02170, X809_09580.
6. dCDP <=> dCTP. ATP + dCDP <=> ADP + dCTP (R02326, EC 2.7.4.6). Catalysed by nucleoside-diphosphate kinase: X809_31005.
7. New starting compound: UDP <=> dUDP. dUDP + Thioredoxin disulfide + H2O <=> Thioredoxin + UDP (R02018, EC 1.17.4.1). Catalysed by ribonucleoside-diphosphate reductase alpha chain: X809_02175, X809_09585; ribonucleoside-diphosphate reductase beta chain: X809_02170, X809_09580.
8. dUDP <=> dUTP. ATP + dUDP <=> ADP + dUTP (R02331, EC 2.7.4.6). Catalysed by nucleoside-diphosphate kinase: X809_31005.

## Pyrimidine deoxyribonucleotide biosynthesis, UDP => dTTP (module M00938, complete in this genome)
1. UDP <=> dUDP. Reaction R02018 (X809_02175, X809_09585, X809_02170, X809_09580), as in step 7 of module M00053.
2. dUDP <=> dUTP. Reaction R02331 (X809_31005), as in step 8 of module M00053.
3. dUTP => dUMP. dUTP + H2O <=> dUMP + Diphosphate (R02100, EC 3.6.1.23). Catalysed by dUTP diphosphatase: X809_10480.
4. dUMP => dTMP. dUMP + 5,10-Methylenetetrahydrofolate <=> Dihydrofolate + dTMP (R02101, EC 2.1.1.45). Catalysed by thymidylate synthase: X809_29935.
5. dTMP => dTDP. ATP + dTMP <=> ADP + dTDP (R02094, EC 2.7.4.9). Catalysed by dTMP kinase: X809_00095.
6. dTDP <=> dTTP. ATP + dTDP <=> ADP + dTTP (R02093, EC 2.7.4.6). Catalysed by nucleoside-diphosphate kinase: X809_31005.

## Adenine ribonucleotide biosynthesis, IMP => ADP,ATP (module M00049, complete in this genome)
1. IMP => N6-(1,2-Dicarboxyethyl)-AMP. GTP + IMP + L-Aspartate <=> GDP + Orthophosphate + N6-(1,2-Dicarboxyethyl)-AMP (R01135, EC 6.3.4.4). Catalysed by adenylosuccinate synthase: X809_41995.
2. N6-(1,2-Dicarboxyethyl)-AMP => AMP. N6-(1,2-Dicarboxyethyl)-AMP <=> Fumarate + AMP (R01083, EC 4.3.2.2). Catalysed by adenylosuccinate lyase: X809_03770.
3. AMP <=> ADP. ATP + AMP <=> 2 ADP (R00127, EC 2.7.4.3). Catalysed by adenylate kinase: X809_38820.
4. ADP <=> ATP. ATP + NDP <=> ADP + Nucleoside triphosphate (R00331, EC 2.7.4.6). Catalysed by nucleoside-diphosphate kinase: X809_31005.

## Guanine ribonucleotide biosynthesis, IMP => GDP,GTP (module M00050, partly present)
1. IMP => Xanthosine 5'-phosphate. Reaction R01130. No gene is listed for this step.
2. Xanthosine 5'-phosphate => GMP. ATP + Xanthosine 5'-phosphate + Ammonia <=> AMP + Diphosphate + GMP (R01230, EC 6.3.5.2). Catalysed by GMP synthase (glutamine-hydrolysing): X809_03665. Alternatively: ATP + Xanthosine 5'-phosphate + L-Glutamine + H2O <=> AMP + Diphosphate + GMP + L-Glutamate (R01231, EC 6.3.5.2). Catalysed by GMP synthase (glutamine-hydrolysing): X809_03665.
3. GMP <=> GDP. ATP + GMP <=> ADP + GDP (R00332, EC 2.7.4.8). Catalysed by guanylate kinase: X809_31845.
4. GDP <=> GTP. ATP + GDP <=> ADP + GTP (R00330, EC 2.7.4.6). Catalysed by nucleoside-diphosphate kinase: X809_31005.

## Adenine ribonucleotide degradation, AMP => Urate (module M00958, partly present)
1. AMP => IMP. Reaction R00181. No gene is listed for this step.
2. IMP => Inosine. IMP + H2O <=> Inosine + Orthophosphate (R01126, EC 3.1.3.5). Catalysed by 5'-nucleotidase: X809_08450; 5'-nucleotidase / UDP-sugar diphosphatase: X809_05540.
3. From the substrate of step 1: AMP => Adenosine. AMP + H2O <=> Adenosine + Orthophosphate (R00183, EC 3.1.3.5). Catalysed by 5'-nucleotidase: X809_08450; 5'-nucleotidase / UDP-sugar diphosphatase: X809_05540.
4. Adenosine => Inosine. Adenosine + H2O <=> Inosine + Ammonia (R01560, EC 3.5.4.4). Catalysed by purine-nucleoside/S-methyl-5'-thioadenosine phosphorylase / adenosine deaminase: X809_32635.
5. Inosine <=> Hypoxanthine. Inosine + Orthophosphate <=> Hypoxanthine + alpha-D-Ribose 1-phosphate (R01863, EC 2.4.2.1). Catalysed by purine-nucleoside phosphorylase: X809_31325; purine-nucleoside phosphorylase: X809_37820; purine-nucleoside/S-methyl-5'-thioadenosine phosphorylase / adenosine deaminase: X809_32635; purine/pyrimidine-nucleoside phosphorylase: X809_07015.
6. Hypoxanthine => Xanthine. Reaction R01768 or R01769. No gene is listed for this step.
7. Xanthine => Urate. Reaction R02103 or R02107. No gene is listed for this step.

## Pyrimidine ribonucleotide biosynthesis, UMP => UDP/UTP,CDP/CTP (module M00052, partly present)
1. UMP <=> UDP. ATP + UMP <=> ADP + UDP (R00158, EC 2.7.4.22). Catalysed by uridylate kinase: pyrH (X809_10370).
2. UDP <=> UTP. ATP + UDP <=> ADP + UTP (R00156, EC 2.7.4.6). Catalysed by nucleoside-diphosphate kinase: X809_31005.
3. UTP => CTP. Reaction R00571 or R00573. No gene is listed for this step.
4. CTP <=> CDP. ATP + CDP <=> ADP + CTP (R00570, EC 2.7.4.6). Catalysed by nucleoside-diphosphate kinase: X809_31005.

## Guanine ribonucleotide degradation, GMP => Urate (module M00959, partly present)
1. GMP => Guanosine. GMP + H2O <=> Guanosine + Orthophosphate (R01227, EC 3.1.3.5). Catalysed by 5'-nucleotidase: X809_08450; 5'-nucleotidase / UDP-sugar diphosphatase: X809_05540.
2. Guanosine <=> Guanine. Guanosine + Orthophosphate <=> Guanine + alpha-D-Ribose 1-phosphate (R02147, EC 2.4.2.1). Catalysed by purine-nucleoside phosphorylase: X809_31325; purine-nucleoside phosphorylase: X809_37820; purine-nucleoside/S-methyl-5'-thioadenosine phosphorylase / adenosine deaminase: X809_32635; purine/pyrimidine-nucleoside phosphorylase: X809_07015.
3. Guanine => Xanthine. Reaction R01676. No gene is listed for this step.
4. Xanthine => Urate. Reaction R02103 or R02107. No gene is listed for this step.

## Further reactions
* Adenine <=> AMP. AMP + Diphosphate <=> Adenine + 5-Phospho-alpha-D-ribose 1-diphosphate (R00190, EC 2.4.2.7). Catalysed by adenine phosphoribosyltransferase: X809_35225.
* Adenine => Hypoxanthine. Adenine + H2O <=> Hypoxanthine + Ammonia (R01244, EC 3.5.4.2). Catalysed by adenine deaminase: X809_09695, X809_40440.
* Hypoxanthine => IMP. IMP + Diphosphate <=> Hypoxanthine + 5-Phospho-alpha-D-ribose 1-diphosphate (R01132, EC 2.4.2.8). Catalysed by hypoxanthine phosphoribosyltransferase: X809_00300.
* dGTP => Deoxyguanosine. dGTP + H2O <=> Deoxyguanosine + Triphosphate (R01856, EC 3.1.5.1). Catalysed by dGTPase: X809_05750.
* Deoxyguanosine => dGMP. ATP + Deoxyguanosine <=> ADP + dGMP (R01967, EC 2.7.1.113). Catalysed by deoxyguanosine kinase: X809_04235.
* dGMP => Deoxyguanosine. dGMP + H2O <=> Deoxyguanosine + Orthophosphate (R01968, EC 3.1.3.5). Catalysed by 5'-nucleotidase: X809_08450; 5'-nucleotidase / UDP-sugar diphosphatase: X809_05540.
* Deoxyguanosine <=> Guanine. Deoxyguanosine + Orthophosphate <=> Guanine + 2-Deoxy-D-ribose 1-phosphate (R01969, EC 2.4.2.1). Catalysed by purine-nucleoside phosphorylase: X809_31325; purine-nucleoside phosphorylase: X809_37820.
* Guanine => GMP. GMP + Diphosphate <=> Guanine + 5-Phospho-alpha-D-ribose 1-diphosphate (R01229, EC 2.4.2.22, 2.4.2.8). Catalysed by hypoxanthine phosphoribosyltransferase: X809_00300; xanthine phosphoribosyltransferase: X809_09370, X809_41280.
* dGMP <=> dGDP. ATP + dGMP <=> ADP + dGDP (R02090, EC 2.7.4.8). Catalysed by guanylate kinase: X809_31845.
* Uracil => UMP. UMP + Diphosphate <=> Uracil + 5-Phospho-alpha-D-ribose 1-diphosphate (R00966, EC 2.4.2.9). Catalysed by uracil phosphoribosyltransferase: X809_39830; pyrimidine operon attenuation protein / uracil phosphoribosyltransferase: X809_32580.
* UMP => Uridine. UMP + H2O <=> Uridine + Orthophosphate (R00963, EC 3.1.3.5, 3.1.3.-). Catalysed by 5'-nucleotidase: X809_08450; pyrimidine 5'-nucleotidase: X809_07520; 5'-nucleotidase / UDP-sugar diphosphatase: X809_05540.
* Uridine => UMP. ATP + Uridine <=> ADP + UMP (R00964, EC 2.7.1.48). Catalysed by uridine kinase: X809_00930.
* Uridine => UMP. GTP + Uridine <=> GDP + UMP (R00968, EC 2.7.1.48). Catalysed by uridine kinase: X809_00930.
* Uridine <=> Uracil. Uridine + Orthophosphate <=> Uracil + alpha-D-Ribose 1-phosphate (R01876, EC 2.4.2.2). Catalysed by pyrimidine-nucleoside phosphorylase: deoA (X809_37815); purine/pyrimidine-nucleoside phosphorylase: X809_07015.
* CMP => Cytidine. CMP + H2O <=> Cytidine + Orthophosphate (R00511, EC 3.1.3.5, 3.1.3.-). Catalysed by 5'-nucleotidase: X809_08450; pyrimidine 5'-nucleotidase: X809_07520; 5'-nucleotidase / UDP-sugar diphosphatase: X809_05540.
* Cytidine => CMP. ATP + Cytidine <=> ADP + CMP (R00513, EC 2.7.1.48). Catalysed by uridine kinase: X809_00930.
* CMP <=> CDP. ATP + CMP <=> ADP + CDP (R00512, EC 2.7.4.25). Catalysed by CMP/dCMP kinase: X809_31135.
* Cytidine => CMP. GTP + Cytidine <=> GDP + CMP (R00517, EC 2.7.1.48). Catalysed by uridine kinase: X809_00930.
* Cytidine => Uridine. Cytidine + H2O <=> Uridine + Ammonia (R01878, EC 3.5.4.5). Catalysed by cytidine deaminase: X809_37835.
* Cytidine <=> Cytosine. Cytidine + Orthophosphate <=> Cytosine + alpha-D-Ribose 1-phosphate (R02296, EC 2.4.2.2). Catalysed by pyrimidine-nucleoside phosphorylase: deoA; purine/pyrimidine-nucleoside phosphorylase: X809_07015.
* dCMP => dUMP. dCMP + H2O <=> dUMP + Ammonia (R01663, EC 3.5.4.12). Catalysed by dCMP deaminase: X809_33135.
* dUMP => dUDP. ATP + dUMP <=> ADP + dUDP (R02098, EC 2.7.4.9). Catalysed by dTMP kinase: X809_00095.
* dUMP => Deoxyuridine. dUMP + H2O <=> Deoxyuridine + Orthophosphate (R02102, EC 3.1.3.5, 3.1.3.-). Catalysed by 5'-nucleotidase: X809_08450; pyrimidine 5'-nucleotidase: X809_07520; 5'-nucleotidase / UDP-sugar diphosphatase: X809_05540.
* Deoxyuridine => dUMP. ATP + Deoxyuridine <=> ADP + dUMP (R02099, EC 2.7.1.21). Catalysed by thymidine kinase: X809_31395.
* dCMP => Deoxycytidine. dCMP + H2O <=> Deoxycytidine + Orthophosphate (R01664, EC 3.1.3.5, 3.1.3.-). Catalysed by 5'-nucleotidase: X809_08450; pyrimidine 5'-nucleotidase: X809_07520; 5'-nucleotidase / UDP-sugar diphosphatase: X809_05540.
* Deoxycytidine => dCMP. ATP + Deoxycytidine <=> ADP + dCMP (R01666, EC 2.7.1.74). Catalysed by deoxyadenosine/deoxycytidine kinase: X809_04240.
* dCMP <=> dCDP. ATP + dCMP <=> ADP + dCDP (R01665, EC 2.7.4.25). Catalysed by CMP/dCMP kinase: X809_31135.
* Deoxycytidine => Deoxyuridine. Deoxycytidine + H2O <=> Deoxyuridine + Ammonia (R02485, EC 3.5.4.5). Catalysed by cytidine deaminase: X809_37835.
* dTMP => Thymidine. dTMP + H2O <=> Thymidine + Orthophosphate (R01569, EC 3.1.3.5, 3.1.3.-). Catalysed by 5'-nucleotidase: X809_08450; pyrimidine 5'-nucleotidase: X809_07520; 5'-nucleotidase / UDP-sugar diphosphatase: X809_05540.
* Thymidine => dTMP. ATP + Thymidine <=> ADP + dTMP (R01567, EC 2.7.1.21). Catalysed by thymidine kinase: X809_31395.
* Thymidine <=> Thymine. Thymidine + Orthophosphate <=> Thymine + 2-Deoxy-D-ribose 1-phosphate (R01570, EC 2.4.2.2). Catalysed by pyrimidine-nucleoside phosphorylase: deoA; purine/pyrimidine-nucleoside phosphorylase: X809_07015.
* dTTP => dTMP. dTTP + H2O <=> dTMP + Diphosphate (R11323, EC 3.6.1.-). Catalysed by nucleoside triphosphate pyrophosphatase: X809_35475.
* Adenosine <=> Adenine. Adenosine + Orthophosphate <=> Adenine + alpha-D-Ribose 1-phosphate (R01561, EC 2.4.2.1). Catalysed by purine-nucleoside phosphorylase: X809_31325; purine-nucleoside phosphorylase: X809_37820; purine-nucleoside/S-methyl-5'-thioadenosine phosphorylase / adenosine deaminase: X809_32635; purine/pyrimidine-nucleoside phosphorylase: X809_07015.
* Xanthine => Xanthosine 5'-phosphate. Xanthosine 5'-phosphate + Diphosphate <=> Xanthine + 5-Phospho-alpha-D-ribose 1-diphosphate (R02142, EC 2.4.2.22, 2.4.2.8). Catalysed by hypoxanthine phosphoribosyltransferase: X809_00300; xanthine phosphoribosyltransferase: X809_09370, X809_41280.
* Xanthosine 5'-phosphate => Xanthosine. Xanthosine 5'-phosphate + H2O <=> Xanthosine + Orthophosphate (R02719, EC 3.1.3.5). Catalysed by 5'-nucleotidase: X809_08450; 5'-nucleotidase / UDP-sugar diphosphatase: X809_05540.
* Xanthosine <=> Xanthine. Xanthosine + Orthophosphate <=> Xanthine + alpha-D-Ribose 1-phosphate (R02297, EC 2.4.2.1). Catalysed by purine-nucleoside phosphorylase: X809_31325; purine-nucleoside phosphorylase: X809_37820; purine/pyrimidine-nucleoside phosphorylase: X809_07015.
* ATP => dATP. ATP + Formate <=> dATP + CO2 + H2O (R11634, EC 1.1.98.6). Catalysed by ribonucleoside-triphosphate reductase (formate): X809_40380.
* GTP => dGTP. GTP + Formate <=> dGTP + CO2 + H2O (R11633, EC 1.1.98.6). Catalysed by ribonucleoside-triphosphate reductase (formate): X809_40380.
* UTP => UMP. UTP + H2O <=> UMP + Diphosphate (R00662, EC 3.6.1.-). Catalysed by nucleoside triphosphate pyrophosphatase: X809_35475.
* UTP => dUTP. UTP + Formate <=> dUTP + CO2 + H2O (R11635, EC 1.1.98.6). Catalysed by ribonucleoside-triphosphate reductase (formate): X809_40380.
* CTP => CMP. CTP + H2O <=> CMP + Diphosphate (R00515, EC 3.6.1.-). Catalysed by nucleoside triphosphate pyrophosphatase: X809_35475.
* CTP => dCTP. CTP + Formate <=> dCTP + CO2 + H2O (R11636, EC 1.1.98.6). Catalysed by ribonucleoside-triphosphate reductase (formate): X809_40380.
* XTP => Xanthosine 5'-phosphate. XTP + H2O <=> Xanthosine 5'-phosphate + Diphosphate (R02720, EC 3.6.1.66). Catalysed by XTP/dITP diphosphohydrolase: X809_35860.
* dIDP <=> dITP. ATP + dIDP <=> ADP + dITP (R03530, EC 2.7.4.6). Catalysed by nucleoside-diphosphate kinase: X809_31005.
* dITP => 2'-Deoxyinosine 5'-phosphate. dITP + H2O <=> 2'-Deoxyinosine 5'-phosphate + Diphosphate (R03531, EC 3.6.1.66). Catalysed by XTP/dITP diphosphohydrolase: X809_35860.
* 2'-Deoxyinosine 5'-phosphate => Deoxyinosine. 2'-Deoxyinosine 5'-phosphate + H2O <=> Deoxyinosine + Orthophosphate (R12958, EC 3.1.3.5). Catalysed by 5'-nucleotidase: X809_08450; 5'-nucleotidase / UDP-sugar diphosphatase: X809_05540.
* Deoxyinosine <=> Hypoxanthine. Deoxyinosine + Orthophosphate <=> Hypoxanthine + 2-Deoxy-D-ribose 1-phosphate (R02748, EC 2.4.2.1). Catalysed by purine-nucleoside phosphorylase: X809_31325; purine-nucleoside phosphorylase: X809_37820.
* IDP <=> ITP. ATP + IDP <=> ADP + ITP (R00722, EC 2.7.4.6). Catalysed by nucleoside-diphosphate kinase: X809_31005.
* dAMP <=> dADP. ATP + dAMP <=> ADP + dADP (R01547, EC 2.7.4.3). Catalysed by adenylate kinase: X809_38820.
* dAMP => Deoxyadenosine. dAMP + H2O <=> Deoxyadenosine + Orthophosphate (R02088, EC 3.1.3.5). Catalysed by 5'-nucleotidase: X809_08450; 5'-nucleotidase / UDP-sugar diphosphatase: X809_05540.
* Deoxyadenosine => dAMP. ATP + Deoxyadenosine <=> ADP + dAMP (R02089, EC 2.7.1.76). Catalysed by deoxyadenosine/deoxycytidine kinase: X809_04240.
* Deoxyadenosine <=> Adenine. Deoxyadenosine + Orthophosphate <=> Adenine + 2-Deoxy-D-ribose 1-phosphate (R02557, EC 2.4.2.1). Catalysed by purine-nucleoside phosphorylase: X809_31325; purine-nucleoside phosphorylase: X809_37820.

## Modules complete in this genome
* Adenine ribonucleotide biosynthesis, IMP => ADP,ATP (M00049)
* Deoxyribonucleotide biosynthesis, ADP/GDP/CDP/UDP => dATP/dGTP/dCTP/dUTP (M00053)
* Pyrimidine deoxyribonucleotide biosynthesis, UDP => dTTP (M00938)
